Chondroitin sulfate degradation in Homo sapiens
Subsystem of Th1_SpecificModel_matlab (HelikarLab/COMO), a genome-scale metabolic model of Homo sapiens. It holds 16 reactions and 3 genes.

- Chondroitin Sulfate A (GalNac4S-Glca) Proteoglycan + H2O -> Protein-Linked Serine Residue (Glycosaminoglycan Attachment Site) + Chondroitin Sulfate A (GalNac4S-Glca), Free Chain in the lysosome. Chondroitin sulfate A proteoglycan protease, lysosome (endosome), no gene assigned. Note that this reaction occurs in the endosome during endocytosis, but has been compartmentalized as lysosomal. NCD
- Chondroitin Sulfate B / Dermatan Sulfate (Idoa2S-GalNac4S) Proteoglycan + H2O -> Protein-Linked Serine Residue (Glycosaminoglycan Attachment Site) + Chondroitin Sulfate B / Dermatan Sulfate (Idoa2S-GalNac4S), Free Chain in the lysosome. Chondroitin sulfate B proteoglycan protease, lysosome (endosome), no gene assigned. Note that this reaction occurs in the endosome during endocytosis, but has been compartmentalized as lysosomal. NCD
- Chondroitin Sulfate C (GalNac6S-Glca) Proteoglycan + H2O -> Protein-Linked Serine Residue (Glycosaminoglycan Attachment Site) + Chondroitin Sulfate C (GalNac6S-Glca), Free Chain in the lysosome. Chondroitin sulfate C proteoglycan protease, lysosome (endosome), no gene assigned. Note that this reaction occurs in the endosome during endocytosis, but has been compartmentalized as lysosomal. NCD
- Chondroitin Sulfate D (GlcNac6S-Glca2S) Proteoglycan + H2O -> Protein-Linked Serine Residue (Glycosaminoglycan Attachment Site) + Chondroitin Sulfate D (GlcNac6S-Glca2S), Free Chain in the lysosome. Chondroitin sulfate D proteoglycan protease, lysosome (endosome), no gene assigned. Note that this reaction occurs in the endosome during endocytosis, but has been compartmentalized as lysosomal. NCD
- Chondroitin Sulfate E (GalNac4,6Dis-Glca) Proteoglycan + H2O -> Protein-Linked Serine Residue (Glycosaminoglycan Attachment Site) + Chondroitin Sulfate E (GalNac4,6Dis-Glca), Free Chain in the lysosome. Chondroitin sulfate E proteoglycan protease, lysosome (endosome), no gene assigned. Note that this reaction occurs in the endosome during endocytosis, but has been compartmentalized as lysosomal. NCD
- Chondroitin Sulfate A (GalNac4S-Glca), Degradation Product 2 + H2O -> Chondroitin Sulfate A (GalNac4S-Glca), Degradation Product 3 + D-Glucuronate in the lysosome. Beta-glucuronidase, lysosomal (EC 3.2.1.31), encoded by GUSB.
- Chondroitin Sulfate C (GalNac6S-Glca), Degradation Product 2 + H2O -> Chondroitin Sulfate C (GalNac6S-Glca), Degradation Product 3 + D-Glucuronate in the lysosome. Beta-glucuronidase, lysosomal (EC 3.2.1.31), encoded by GUSB.
- Chondroitin Sulfate E (GalNac4,6Dis-Glca), Degradation Product 3 + H2O -> Chondroitin Sulfate E (GalNac4,6Dis-Glca), Degradation Product 4 + D-Glucuronate in the lysosome. Beta-glucuronidase, lysosomal (EC 3.2.1.31), encoded by GUSB.
- Chondroitin Sulfate A (GalNac4S-Glca), Degradation Product 5 + 4 H2O -> 2 D-Galactose + D-Glucuronate + H+ + Sulfate + Aldehydo-D-Xylose in the lysosome. Degradation of proteoglycan linkage region, lysosomal, no gene assigned.
- Chondroitin Sulfate E (GalNac4,6Dis-Glca), Degradation Product 7 + 5 H2O -> 2 D-Galactose + D-Glucuronate + 2 H+ + 2 Sulfate + Aldehydo-D-Xylose in the lysosome. Degradation of proteoglycan linkage region, lysosomal (EC 2.6.1.6), no gene assigned.
- Chondroitin Sulfate B / Dermatan Sulfate (Idoa2S-GalNac4S), Degradation Product 2 + H2O -> Chondroitin Sulfate B / Dermatan Sulfate (Idoa2S-GalNac4S), Degradation Product 3 + H+ + Sulfate in the lysosome. Iduronate-2-sulfatase, lysosomal (EC 3.1.6.13), encoded by IDS.
- Chondroitin Sulfate B / Dermatan Sulfate (Idoa2S-GalNac4S), Degradation Product 3 + H2O -> Chondroitin Sulfate A (GalNac4S-Glca), Degradation Product 3 + L-Iduronate in the lysosome. Alpha-L-iduronidase, lysosomal (EC 3.2.1.76), encoded by IDUA.
- Chondroitin Sulfate D (GlcNac6S-Glca2S), Degradation Product 2 + H2O -> Chondroitin Sulfate D (GlcNac6S-Glca2S), Degradation Product 3 + H+ + Sulfate in the lysosome. Glucuronate-2-sulfatase, lysosomal (EC 3.1.6.18), no gene assigned.
- Chondroitin Sulfate D (GlcNac6S-Glca2S), Degradation Product 3 + H2O -> Chondroitin Sulfate D (GlcNac6S-Glca2S), Degradation Product 4 + D-Glucuronate in the lysosome. Beta-glucuronidase, lysosomal (EC 3.2.1.31), encoded by GUSB.
- Chondroitin Sulfate D (GlcNac6S-Glca2S), Degradation Product 6 + H2O -> Chondroitin Sulfate C (GalNac6S-Glca), Degradation Product 5 + H+ + Sulfate in the lysosome. Glucuronate-2-sulfatase, lysosomal (EC 3.1.6.18), no gene assigned.
- Chondroitin Sulfate C (GalNac6S-Glca), Degradation Product 5 + 4 H2O -> 2 D-Galactose + D-Glucuronate + H+ + Sulfate + Aldehydo-D-Xylose in the lysosome. Degradation of proteoglycan linkage region, lysosomal (EC 2.6.1.6), no gene assigned.

Genes: GUSB, IDUA, IDS